consensus_com (YunliEricHsieh/IMIC): Reactions with no subsystem (part 60 of 167)
Organism: an organism or community that the file does not name
47517 reactions and 12005 genes.

- 2 MNXM1 + MNXM10 + MNXM1107683 => H2O + MNXM8 + MNXM1105990 in the cytosol_6. MNXR146215_c6_r, encoded by HLX48_RS01130 or HLX48_RS01630 or HLX48_RS01780 or HLX48_RS04010 or HLX48_RS04220 or HLX48_RS04615 or HLX48_RS04805 or HLX48_RS08190 or HLX48_RS08755 or HLX48_RS08905.
- H2O + MNXM8 + MNXM1105990 => 2 MNXM1 + MNXM10 + MNXM1107683 in the cytosol_6. MNXR146215_c6, encoded by HLX48_RS01130 or HLX48_RS01630 or HLX48_RS01780 or HLX48_RS04010 or HLX48_RS04220 or HLX48_RS04615 or HLX48_RS04805 or HLX48_RS08190 or HLX48_RS08755 or HLX48_RS08905.
- MNXM1 + MNXM10 + MNXM1105990 => MNXM8 + MNXM1102094 in the cytosol_6. MNXR189842_c6_r, encoded by HLX48_RS03805 or HLX48_RS11005.
- MNXM8 + MNXM1102094 => MNXM1 + MNXM10 + MNXM1105990 in the cytosol_6. MNXR189842_c6, encoded by HLX48_RS03805 or HLX48_RS11005.
- MNXM1 + MNXM10 + MNXM617 => MNXM8 + MNXM281 in the cytosol_6. MNXR97399_c6_r, encoded by HLX48_RS10110.
- MNXM8 + MNXM1091801 => MNXM1 + MNXM10 + MNXM1091890 in the cytosol_6. MNXR158019_c6, encoded by HLX48_RS00950 or HLX48_RS05685.
- MNXM727276 + MNXM1091890 => MNXM1104266 + MNXM1094273 in the cytosol_6. MNXR159066_c6, encoded by HLX48_RS05680.
- MNXM1104266 + MNXM1277 => MNXM727276 + MNXM730606 in the cytosol_6. MNXR145929_c6_r, no gene assigned.
- MNXM3 + MNXM727276 + MNXM1092433 => MNXM11 + MNXM728294 + MNXM1092434 in the cytosol_6. MNXR154404_c6, encoded by HLX48_RS00875.
- H2O + MNXM1092434 => MNXM1 + MNXM727276 + MNXM1092433 in the cytosol_6. MNXR162565_c6, encoded by HLX48_RS12020.
- MNXM1 + MNXM10 + MNXM732880 => MNXM8 + MNXM1118 in the cytosol_6. MNXR107413_c6_r, encoded by HLX48_RS10810.
- MNXM8 + MNXM1118 => MNXM1 + MNXM10 + MNXM732880 in the cytosol_6. MNXR107413_c6, encoded by HLX48_RS10810.
- MNXM1 + MNXM10 + MNXM741173 + MNXM741240 => H2O + MNXM8 + MNXM735171 in the cytosol_6. MNXR146787_c6_r, encoded by HLX48_RS12070.
- H2O + MNXM8 + MNXM735171 => MNXM1 + MNXM10 + MNXM741173 + MNXM741240 in the cytosol_6. MNXR146787_c6, encoded by HLX48_RS12070.
- MNXM1 + MNXM10 + MNXM734122 => MNXM8 + MNXM733896 in the cytosol_6. MNXR145252_c6_r, encoded by HLX48_RS11005.
- MNXM8 + MNXM733896 => MNXM1 + MNXM10 + MNXM734122 in the cytosol_6. MNXR145252_c6, encoded by HLX48_RS11005.
- MNXM1 + MNXM10 + MNXM1637 => MNXM8 + MNXM1105737 in the cytosol_6. MNXR147647_c6_r, encoded by HLX48_RS12630.
- MNXM8 + MNXM1105737 => MNXM1 + MNXM10 + MNXM1637 in the cytosol_6. MNXR147647_c6, encoded by HLX48_RS12630.
- MNXM1 + MNXM10 + MNXM731183 => MNXM8 + MNXM1045 in the cytosol_6. MNXR145528_c6_r, encoded by HLX48_RS04100.
- MNXM8 + MNXM1045 => MNXM1 + MNXM10 + MNXM731183 in the cytosol_6. MNXR145528_c6, encoded by HLX48_RS04100.
- MNXM1 + MNXM10 + MNXM730559 => MNXM8 + MNXM730462 in the cytosol_6. MNXR145254_c6_r, encoded by HLX48_RS06795.
- MNXM8 + MNXM730462 => MNXM1 + MNXM10 + MNXM730559 in the cytosol_6. MNXR145254_c6, encoded by HLX48_RS06795.
- MNXM1 + MNXM10 + MNXM310 => MNXM8 + MNXM909 in the cytosol_6. MNXR101008_c6_r, encoded by HLX48_RS02275.
- MNXM8 + MNXM1091773 => MNXM1 + MNXM10 + MNXM1091869 in the cytosol_6. MNXR158020_c6, encoded by HLX48_RS00950 or HLX48_RS05685.
- MNXM727276 + MNXM1091869 => MNXM1092828 + MNXM1104266 in the cytosol_6. MNXR159067_c6, encoded by HLX48_RS05680.
- MNXM1092828 => MNXM1104661 in the cytosol_6. MNXR153841_c6, encoded by HLX48_RS05685.
- H2O + MNXM1104661 => MNXM1104711 in the cytosol_6. MNXR153439_c6_r, encoded by HLX48_RS02415 or HLX48_RS04825 or HLX48_RS04835 or HLX48_RS05685.
- MNXM1104711 => H2O + MNXM1104661 in the cytosol_6. MNXR153439_c6, encoded by HLX48_RS02415 or HLX48_RS04825 or HLX48_RS04835 or HLX48_RS05685.
- MNXM1104661 + MNXM1105762 => MNXM1 + MNXM1104435 + MNXM1105937 in the cytosol_6. MNXR192389_c6_r, encoded by HLX48_RS00955 or HLX48_RS02400.
- MNXM735438 + MNXM1104435 => MNXM1104661 + MNXM732620 in the cytosol_6. MNXR152834_c6, encoded by HLX48_RS02625.
- MNXM1 + MNXM1104661 => MNXM1103969 in the cytosol_6. MNXR190888_c6_r, encoded by HLX48_RS05685.
- MNXM1103969 => MNXM1 + MNXM1104661 in the cytosol_6. MNXR190888_c6, encoded by HLX48_RS05685.
- MNXM1 + MNXM738702 + MNXM741173 + MNXM741240 => H2O + MNXM5 + MNXM735171 in the cytosol_6. MNXR146360_c6_r, encoded by HLX48_RS12070.
- MNXM5 + MNXM735183 => MNXM1 + MNXM738702 + MNXM3491 in the cytosol_6. MNXR152668_c6_r, encoded by HLX48_RS00380.
- MNXM1 + MNXM738702 + MNXM734122 => MNXM5 + MNXM733896 in the cytosol_6. MNXR191429_c6_r, encoded by HLX48_RS11005.
- MNXM5 + MNXM6557 => MNXM1 + MNXM738702 + MNXM6840 in the cytosol_6. MNXR94949_c6_r, encoded by HLX48_RS00380.
- MNXM1 + MNXM108 + MNXM1102094 => H2O + MNXM1137721 in the cytosol_6. MNXR147637_c6_r, encoded by HLX48_RS10630.
- H2O + MNXM1137721 => MNXM1 + MNXM108 + MNXM1102094 in the cytosol_6. MNXR147637_c6, encoded by HLX48_RS10630.
- MNXM3 + MNXM108 + MNXM146342 => MNXM1 + MNXM11 + MNXM728294 + MNXM734043 in the cytosol_6. MNXR135707_c6, encoded by HLX48_RS13635.
- MNXM1 + MNXM738702 + MNXM730559 => MNXM5 + MNXM730462 in the cytosol_6. MNXR145256_c6_r, encoded by HLX48_RS06795.
- MNXM5 + MNXM5679 => MNXM1 + MNXM738702 + MNXM5959 in the cytosol_6. MNXR135778_c6_r, no gene assigned.
- MNXM1 + MNXM10 + MNXM310 => MNXM8 + MNXM732881 in the cytosol_6. MNXR152942_c6_r, encoded by HLX48_RS02275.
- MNXM8 + MNXM732881 => MNXM1 + MNXM10 + MNXM310 in the cytosol_6. MNXR152942_c6, encoded by HLX48_RS02275.
- MNXM1 + MNXM10 + MNXM737266 => H2O + MNXM8 + MNXM473 in the cytosol_6. MNXR152947_c6_r, encoded by HLX48_RS01130 or HLX48_RS01630 or HLX48_RS01780 or HLX48_RS04010 or HLX48_RS04220 or HLX48_RS04615 or HLX48_RS04805 or HLX48_RS08190 or HLX48_RS08755 or HLX48_RS08905.
- MNXM1 + MNXM10 + MNXM473 => MNXM8 + MNXM2476 in the cytosol_6. MNXR95722_c6_r, encoded by HLX48_RS03805.
- MNXM8 + MNXM2476 => MNXM1 + MNXM10 + MNXM473 in the cytosol_6. MNXR95722_c6, encoded by HLX48_RS03805.
- 2 MNXM1 + MNXM10 + MNXM850 => H2O + MNXM8 + MNXM4270 in the cytosol_6. MNXR105348_c6_r, encoded by HLX48_RS01130 or HLX48_RS01630 or HLX48_RS01780 or HLX48_RS04010 or HLX48_RS04220 or HLX48_RS04615 or HLX48_RS04805 or HLX48_RS08190 or HLX48_RS08755 or HLX48_RS08905.
- H2O + MNXM8 + MNXM4270 => 2 MNXM1 + MNXM10 + MNXM850 in the cytosol_6. MNXR105348_c6, encoded by HLX48_RS01130 or HLX48_RS01630 or HLX48_RS01780 or HLX48_RS04010 or HLX48_RS04220 or HLX48_RS04615 or HLX48_RS04805 or HLX48_RS08190 or HLX48_RS08755 or HLX48_RS08905.
- 2 MNXM1 + MNXM10 + MNXM730246 => H2O + MNXM8 + MNXM726701 in the cytosol_6. MNXR151464_c6_r, encoded by HLX48_RS01130 or HLX48_RS01630 or HLX48_RS01780 or HLX48_RS04010 or HLX48_RS04220 or HLX48_RS04615 or HLX48_RS04805 or HLX48_RS08190 or HLX48_RS08755 or HLX48_RS08905.
- H2O + MNXM8 + MNXM726701 => 2 MNXM1 + MNXM10 + MNXM730246 in the cytosol_6. MNXR151464_c6, encoded by HLX48_RS01130 or HLX48_RS01630 or HLX48_RS01780 or HLX48_RS04010 or HLX48_RS04220 or HLX48_RS04615 or HLX48_RS04805 or HLX48_RS08190 or HLX48_RS08755 or HLX48_RS08905.
- 2 MNXM1 + MNXM10 + MNXM2422 => H2O + MNXM8 + MNXM2716 in the cytosol_6. MNXR107839_c6_r, encoded by HLX48_RS01130 or HLX48_RS01630 or HLX48_RS01780 or HLX48_RS04010 or HLX48_RS04220 or HLX48_RS04615 or HLX48_RS04805 or HLX48_RS08190 or HLX48_RS08755 or HLX48_RS08905 or HLX48_RS12920.
- H2O + MNXM8 + MNXM2716 => 2 MNXM1 + MNXM10 + MNXM2422 in the cytosol_6. MNXR107839_c6, encoded by HLX48_RS01130 or HLX48_RS01630 or HLX48_RS01780 or HLX48_RS04010 or HLX48_RS04220 or HLX48_RS04615 or HLX48_RS04805 or HLX48_RS08190 or HLX48_RS08755 or HLX48_RS08905 or HLX48_RS12920.
- 2 MNXM1 + MNXM10 + MNXM730078 => H2O + MNXM8 + MNXM1593 in the cytosol_6. MNXR107840_c6_r, encoded by HLX48_RS01130 or HLX48_RS04220 or HLX48_RS04615 or HLX48_RS08190 or HLX48_RS08755 or HLX48_RS08905.
- H2O + MNXM8 + MNXM1593 => 2 MNXM1 + MNXM10 + MNXM730078 in the cytosol_6. MNXR107840_c6, encoded by HLX48_RS01130 or HLX48_RS04220 or HLX48_RS04615 or HLX48_RS08190 or HLX48_RS08755 or HLX48_RS08905.
- MNXM1 + MNXM10 + MNXM735455 => MNXM8 + MNXM1281 in the cytosol_6. MNXR147964_c6_r, encoded by HLX48_RS07615.
- MNXM8 + MNXM1281 => MNXM1 + MNXM10 + MNXM735455 in the cytosol_6. MNXR147964_c6, encoded by HLX48_RS07615.
- MNXM1 + MNXM10 + MNXM909 => MNXM8 + MNXM90191 in the cytosol_6. MNXR95713_c6_r, encoded by HLX48_RS10810.
- MNXM8 + MNXM1091835 => MNXM1 + MNXM10 + MNXM1091910 in the cytosol_6. MNXR158021_c6, encoded by HLX48_RS00950 or HLX48_RS05685.
- MNXM727276 + MNXM1091910 => MNXM1104266 + MNXM1093136 in the cytosol_6. MNXR159068_c6, encoded by HLX48_RS05680.
- MNXM1 + MNXM1104266 + MNXM1104318 => MNXM727276 + MNXM735308 in the cytosol_6. MNXR109642_c6_r, encoded by HLX48_RS00935 or HLX48_RS05240 or HLX48_RS05680 or HLX48_RS08870 or HLX48_RS11690 or HLX48_RS12455.
- MNXM3 + MNXM727276 + MNXM1092435 => MNXM11 + MNXM728294 + MNXM1092436 in the cytosol_6. MNXR154405_c6, encoded by HLX48_RS00875.
- H2O + MNXM1092436 => MNXM1 + MNXM727276 + MNXM1092435 in the cytosol_6. MNXR162566_c6, encoded by HLX48_RS12020.
- MNXM1 + MNXM738702 + MNXM737266 => H2O + MNXM5 + MNXM473 in the cytosol_6. MNXR152945_c6_r, encoded by HLX48_RS01130 or HLX48_RS01630 or HLX48_RS01780 or HLX48_RS04010 or HLX48_RS04220 or HLX48_RS04615 or HLX48_RS04805 or HLX48_RS08190 or HLX48_RS08755.
- MNXM5 + MNXM1469 => MNXM1 + MNXM738702 + MNXM5960 in the cytosol_6. MNXR135780_c6_r, no gene assigned.
- MNXM1 + MNXM738702 + MNXM732881 => MNXM5 + MNXM1118 in the cytosol_6. MNXR147597_c6_r, encoded by HLX48_RS02275.
- MNXM5 + MNXM728537 => MNXM1 + MNXM738702 + MNXM728711 in the cytosol_6. MNXR135782_c6_r, no gene assigned.
- MNXM1 + MNXM738702 + MNXM518 => MNXM5 + MNXM1686 in the cytosol_6. MNXR107662_c6_r, encoded by HLX48_RS10810.
- MNXM5 + MNXM162372 => MNXM1 + MNXM738702 + MNXM5961 in the cytosol_6. MNXR135784_c6_r, no gene assigned.
- 2 MNXM1 + MNXM738702 + MNXM735208 => H2O + MNXM5 + MNXM479 in the cytosol_6. MNXR95016_c6_r, encoded by HLX48_RS01130 or HLX48_RS01630 or HLX48_RS01780 or HLX48_RS04010 or HLX48_RS04220 or HLX48_RS04615 or HLX48_RS04805 or HLX48_RS08190 or HLX48_RS08755.
- MNXM5 + MNXM728703 => MNXM1 + MNXM738702 + MNXM5958 in the cytosol_6. MNXR135788_c6_r, no gene assigned.
- MNXM1 + MNXM10 + MNXM1526 => MNXM8 + MNXM2861 in the cytosol_6. MNXR94691_c6_r, encoded by HLX48_RS10810.
- MNXM8 + MNXM2861 => MNXM1 + MNXM10 + MNXM1526 in the cytosol_6. MNXR94691_c6, encoded by HLX48_RS10810.
- 2 MNXM1 + MNXM10 + MNXM738927 => H2O + MNXM8 + MNXM940 in the cytosol_6. MNXR104876_c6_r, encoded by HLX48_RS01130 or HLX48_RS01630 or HLX48_RS01780 or HLX48_RS04010 or HLX48_RS04220 or HLX48_RS04615 or HLX48_RS04805 or HLX48_RS08190 or HLX48_RS08755 or HLX48_RS08905 or HLX48_RS12920.
- MNXM8 + MNXM1091800 => MNXM1 + MNXM10 + MNXM1091889 in the cytosol_6. MNXR158022_c6, encoded by HLX48_RS00950 or HLX48_RS05685.
- MNXM727276 + MNXM1091889 => MNXM1104266 + MNXM1094270 in the cytosol_6. MNXR159069_c6, encoded by HLX48_RS05680.
- MNXM1094270 => MNXM1104173 in the cytosol_6. MNXR155395_c6, no gene assigned.
- MNXM1104173 => MNXM2290 in the cytosol_6. MNXR96940_c6_r, encoded by HLX48_RS02415 or HLX48_RS04825 or HLX48_RS04835 or HLX48_RS05685.
- MNXM2290 => MNXM1104173 in the cytosol_6. MNXR96940_c6, encoded by HLX48_RS02415 or HLX48_RS04825 or HLX48_RS04835 or HLX48_RS05685.
- MNXM1104173 => MNXM1094270 in the cytosol_6. MNXR155395_c6_r, no gene assigned.
- H2O + MNXM1104173 => MNXM1104726 in the cytosol_6. MNXR105373_c6_r, encoded by HLX48_RS02415 or HLX48_RS04825 or HLX48_RS04835 or HLX48_RS05685.
- MNXM1104726 => H2O + MNXM1104173 in the cytosol_6. MNXR105373_c6, encoded by HLX48_RS02415 or HLX48_RS04825 or HLX48_RS04835 or HLX48_RS05685.
- MNXM1105762 + MNXM1104173 => MNXM1 + MNXM1104283 + MNXM1105937 in the cytosol_6. MNXR192391_c6_r, encoded by HLX48_RS00955 or HLX48_RS02400.
- 2 MNXM1 + MNXM10 + MNXM645 => H2O + MNXM8 + MNXM1401 in the cytosol_6. MNXR94831_c6_r, encoded by HLX48_RS01130 or HLX48_RS01630 or HLX48_RS01780 or HLX48_RS04010 or HLX48_RS04220 or HLX48_RS04615 or HLX48_RS04805 or HLX48_RS08190 or HLX48_RS08755 or HLX48_RS08905 or HLX48_RS12920.
- H2O + MNXM8 + MNXM1401 => 2 MNXM1 + MNXM10 + MNXM645 in the cytosol_6. MNXR94831_c6, encoded by HLX48_RS01130 or HLX48_RS01630 or HLX48_RS01780 or HLX48_RS04010 or HLX48_RS04220 or HLX48_RS04615 or HLX48_RS04805 or HLX48_RS08190 or HLX48_RS08755 or HLX48_RS08905 or HLX48_RS12920.
- 2 MNXM1 + MNXM10 + MNXM1572 => H2O + MNXM8 + MNXM305 in the cytosol_6. MNXR105358_c6_r, encoded by HLX48_RS01130 or HLX48_RS01630 or HLX48_RS01780 or HLX48_RS04010 or HLX48_RS04220 or HLX48_RS04615 or HLX48_RS04805 or HLX48_RS08190 or HLX48_RS08755 or HLX48_RS08905 or HLX48_RS12920.
- MNXM8 + MNXM727276 + MNXM305 => MNXM10 + MNXM13 + MNXM1106156 in the cytosol_6. MNXR188437_c6, encoded by HLX48_RS01130 or HLX48_RS01780 or HLX48_RS04010 or HLX48_RS04220 or HLX48_RS04615 or HLX48_RS04805 or HLX48_RS08190 or HLX48_RS08755 or HLX48_RS08905 or HLX48_RS12920.
- 3 MNXM1 + MNXM10 + MNXM726803 => H2O + MNXM8 + MNXM730595 in the cytosol_6. MNXR151083_c6_r, encoded by HLX48_RS01130 or HLX48_RS01630 or HLX48_RS01780 or HLX48_RS04010 or HLX48_RS04220 or HLX48_RS04615 or HLX48_RS04805 or HLX48_RS08190 or HLX48_RS08755 or HLX48_RS08905.
- H2O + MNXM8 + MNXM730595 => 3 MNXM1 + MNXM10 + MNXM726803 in the cytosol_6. MNXR151083_c6, encoded by HLX48_RS01130 or HLX48_RS01630 or HLX48_RS01780 or HLX48_RS04010 or HLX48_RS04220 or HLX48_RS04615 or HLX48_RS04805 or HLX48_RS08190 or HLX48_RS08755 or HLX48_RS08905.
- MNXM1 + MNXM10 + MNXM1929 => MNXM8 + MNXM3040 in the cytosol_6. MNXR108543_c6_r, encoded by HLX48_RS00950.
- MNXM8 + MNXM3040 => MNXM1 + MNXM10 + MNXM1929 in the cytosol_6. MNXR108543_c6, encoded by HLX48_RS00950.
- 2 MNXM1 + MNXM10 + MNXM727084 => H2O + MNXM8 + MNXM1107920 in the cytosol_6. MNXR152688_c6_r, encoded by HLX48_RS01130 or HLX48_RS01630 or HLX48_RS01780 or HLX48_RS04010 or HLX48_RS04220 or HLX48_RS04615 or HLX48_RS04805 or HLX48_RS08190 or HLX48_RS08755.
- H2O + MNXM8 + MNXM1107920 => 2 MNXM1 + MNXM10 + MNXM727084 in the cytosol_6. MNXR152688_c6, encoded by HLX48_RS01130 or HLX48_RS01630 or HLX48_RS01780 or HLX48_RS04010 or HLX48_RS04220 or HLX48_RS04615 or HLX48_RS04805 or HLX48_RS08190 or HLX48_RS08755.
- 2 MNXM1 + MNXM10 + MNXM1107209 => H2O + MNXM8 + MNXM1174 in the cytosol_6. MNXR192167_c6_r, encoded by HLX48_RS01130 or HLX48_RS01630 or HLX48_RS01780 or HLX48_RS04010 or HLX48_RS04220 or HLX48_RS04615 or HLX48_RS04805 or HLX48_RS08190 or HLX48_RS08755 or HLX48_RS08905 or HLX48_RS12920.
- H2O + MNXM8 + MNXM1174 => 2 MNXM1 + MNXM10 + MNXM1107209 in the cytosol_6. MNXR192167_c6, encoded by HLX48_RS01130 or HLX48_RS01630 or HLX48_RS01780 or HLX48_RS04010 or HLX48_RS04220 or HLX48_RS04615 or HLX48_RS04805 or HLX48_RS08190 or HLX48_RS08755 or HLX48_RS08905 or HLX48_RS12920.
- MNXM1 + MNXM10 + MNXM3794 => MNXM8 + MNXM2673 in the cytosol_6. MNXR109041_c6_r, encoded by HLX48_RS11005.
- MNXM8 + MNXM2673 => MNXM1 + MNXM10 + MNXM3794 in the cytosol_6. MNXR109041_c6, encoded by HLX48_RS11005.
- MNXM1 + MNXM10 + MNXM1174 => MNXM8 + MNXM1103845 in the cytosol_6. MNXR189056_c6_r, encoded by HLX48_RS03805.
- MNXM8 + MNXM1091806 => MNXM1 + MNXM10 + MNXM1091892 in the cytosol_6. MNXR158023_c6, encoded by HLX48_RS00950 or HLX48_RS05685.
- MNXM727276 + MNXM1091892 => MNXM1104266 + MNXM1093130 in the cytosol_6. MNXR159070_c6, encoded by HLX48_RS05680.
- MNXM1 + MNXM1104266 + MNXM731835 => MNXM26 + MNXM726795 in the cytosol_6. MNXR149233_c6_r, no gene assigned.
- MNXM26 + MNXM1107764 => H2O + MNXM1107761 in the cytosol_6. MNXR192046_c6_r, encoded by HLX48_RS04985.
- H2O + MNXM1107761 => MNXM26 + MNXM1107764 in the cytosol_6. MNXR192046_c6, encoded by HLX48_RS04985.
- MNXM1107764 + MNXM728567 => MNXM1 + MNXM722355 + MNXM740696 in the cytosol_6. MNXR146624_c6, encoded by HLX48_RS09990.
- 2 MNXM1 + MNXM738702 + MNXM645 => H2O + MNXM5 + MNXM1401 in the cytosol_6. MNXR94839_c6_r, encoded by HLX48_RS01130 or HLX48_RS01630 or HLX48_RS01780 or HLX48_RS04010 or HLX48_RS04220 or HLX48_RS04615 or HLX48_RS04805 or HLX48_RS08190 or HLX48_RS08755.
- H2O + MNXM5 + MNXM3099 => MNXM738702 + MNXM735438 + MNXM2035 in the cytosol_6. MNXR111821_c6_r, encoded by HLX48_RS02225 or HLX48_RS08215.
- MNXM738702 + MNXM735438 + MNXM2035 => H2O + MNXM5 + MNXM3099 in the cytosol_6. MNXR111821_c6, encoded by HLX48_RS02225 or HLX48_RS08215.
- MNXM5 + MNXM734600 => MNXM1 + MNXM738702 + MNXM726449 in the cytosol_6. MNXR149752_c6_r, encoded by HLX48_RS06795.
- MNXM1 + MNXM738702 + MNXM729361 => MNXM5 + MNXM732651 in the cytosol_6. MNXR108148_c6_r, encoded by HLX48_RS10955.
- MNXM5 + MNXM730973 => MNXM1 + MNXM738702 + MNXM163690 in the cytosol_6. MNXR112445_c6_r, encoded by HLX48_RS06795.
- H2O + MNXM1 + MNXM1104459 => MNXM1104561 in the cytosol_6. MNXR190216_c6_r, encoded by HLX48_RS02415 and HLX48_RS05685.
- MNXM1104561 => H2O + MNXM1 + MNXM1104459 in the cytosol_6. MNXR190216_c6, encoded by HLX48_RS02415 and HLX48_RS05685.
- MNXM1 + MNXM1104266 + MNXM1104459 => MNXM727276 + MNXM738151 in the cytosol_6. MNXR111674_c6_r, encoded by HLX48_RS00935 or HLX48_RS05240 or HLX48_RS05680 or HLX48_RS08870 or HLX48_RS11690 or HLX48_RS12455.
- MNXM727276 + MNXM735018 => MNXM1104774 + MNXM1277 in the cytosol_6. MNXR152932_c6, encoded by HLX48_RS09060.
- MNXM8 + MNXM1277 => MNXM1 + MNXM10 + MNXM1024 in the cytosol_6. MNXR100066_c6, encoded by HLX48_RS04555 or HLX48_RS06225 or HLX48_RS09055.
- MNXM1 + MNXM10 + MNXM1104147 => MNXM8 + MNXM1104176 in the cytosol_6. MNXR109134_c6_r, encoded by HLX48_RS02410 and HLX48_RS05685.
- MNXM8 + MNXM1104176 => MNXM1 + MNXM10 + MNXM1104147 in the cytosol_6. MNXR109134_c6, encoded by HLX48_RS02410 and HLX48_RS05685.
- MNXM1 + MNXM10 + MNXM1104105 => MNXM8 + MNXM1106013 in the cytosol_6. MNXR189058_c6_r, encoded by HLX48_RS02410 and HLX48_RS05685.
- MNXM8 + MNXM1106013 => MNXM1 + MNXM10 + MNXM1104105 in the cytosol_6. MNXR189058_c6, encoded by HLX48_RS02410 and HLX48_RS05685.
- MNXM1 + MNXM10 + MNXM728193 => MNXM8 + MNXM730484 in the cytosol_6. MNXR148983_c6_r, encoded by HLX48_RS06795.
- MNXM8 + MNXM730484 => MNXM1 + MNXM10 + MNXM728193 in the cytosol_6. MNXR148983_c6, encoded by HLX48_RS06795.
- MNXM1 + MNXM10 + MNXM727178 => MNXM8 + MNXM730486 in the cytosol_6. MNXR95669_c6_r, encoded by HLX48_RS06795.
- MNXM8 + MNXM730486 => MNXM1 + MNXM10 + MNXM727178 in the cytosol_6. MNXR95669_c6, encoded by HLX48_RS06795.
- MNXM1 + MNXM10 + MNXM1633 => MNXM8 + MNXM2931 in the cytosol_6. MNXR94833_c6_r, encoded by HLX48_RS03805.
- MNXM8 + MNXM2931 => MNXM1 + MNXM10 + MNXM1633 in the cytosol_6. MNXR94833_c6, encoded by HLX48_RS03805.
- 2 MNXM1 + MNXM10 + MNXM3473 => H2O + MNXM8 + MNXM1633 in the cytosol_6. MNXR94840_c6_r, encoded by HLX48_RS01130 or HLX48_RS01630 or HLX48_RS01780 or HLX48_RS04010 or HLX48_RS04220 or HLX48_RS04615 or HLX48_RS04805 or HLX48_RS08190 or HLX48_RS08755 or HLX48_RS08905 or HLX48_RS12920.
- H2O + MNXM8 + MNXM1633 => 2 MNXM1 + MNXM10 + MNXM3473 in the cytosol_6. MNXR94840_c6, encoded by HLX48_RS01130 or HLX48_RS01630 or HLX48_RS01780 or HLX48_RS04010 or HLX48_RS04220 or HLX48_RS04615 or HLX48_RS04805 or HLX48_RS08190 or HLX48_RS08755 or HLX48_RS08905 or HLX48_RS12920.
- 2 MNXM1 + MNXM10 + MNXM3287 => H2O + MNXM8 + MNXM4183 in the cytosol_6. MNXR94912_c6_r, encoded by HLX48_RS01130 or HLX48_RS01630 or HLX48_RS01780 or HLX48_RS04010 or HLX48_RS04220 or HLX48_RS04615 or HLX48_RS04805 or HLX48_RS08190 or HLX48_RS08755.
- H2O + MNXM8 + MNXM4183 => 2 MNXM1 + MNXM10 + MNXM3287 in the cytosol_6. MNXR94912_c6, encoded by HLX48_RS01130 or HLX48_RS01630 or HLX48_RS01780 or HLX48_RS04010 or HLX48_RS04220 or HLX48_RS04615 or HLX48_RS04805 or HLX48_RS08190 or HLX48_RS08755.
- 2 MNXM1 + MNXM10 + MNXM730643 => H2O + MNXM8 + MNXM730543 in the cytosol_6. MNXR94928_c6_r, encoded by HLX48_RS01130 or HLX48_RS01630 or HLX48_RS01780 or HLX48_RS04010 or HLX48_RS04220 or HLX48_RS04615 or HLX48_RS04805 or HLX48_RS08190 or HLX48_RS08755 or HLX48_RS08905 or HLX48_RS12920.
- H2O + MNXM8 + MNXM730543 => 2 MNXM1 + MNXM10 + MNXM730643 in the cytosol_6. MNXR94928_c6, encoded by HLX48_RS01130 or HLX48_RS01630 or HLX48_RS01780 or HLX48_RS04010 or HLX48_RS04220 or HLX48_RS04615 or HLX48_RS04805 or HLX48_RS08190 or HLX48_RS08755 or HLX48_RS08905 or HLX48_RS12920.
- 2 MNXM1 + MNXM10 + MNXM732179 => H2O + MNXM8 + MNXM1057 in the cytosol_6. MNXR149018_c6_r, encoded by HLX48_RS01130 or HLX48_RS01630 or HLX48_RS01780 or HLX48_RS04010 or HLX48_RS04220 or HLX48_RS04615 or HLX48_RS04805 or HLX48_RS08190 or HLX48_RS08755 or HLX48_RS08905 or HLX48_RS12920.
- H2O + MNXM8 + MNXM1057 => 2 MNXM1 + MNXM10 + MNXM732179 in the cytosol_6. MNXR149018_c6, encoded by HLX48_RS01130 or HLX48_RS01630 or HLX48_RS01780 or HLX48_RS04010 or HLX48_RS04220 or HLX48_RS04615 or HLX48_RS04805 or HLX48_RS08190 or HLX48_RS08755 or HLX48_RS08905 or HLX48_RS12920.
- 2 MNXM1 + MNXM10 + MNXM91418 => H2O + MNXM8 + MNXM5416 in the cytosol_6. MNXR101326_c6_r, encoded by HLX48_RS01130 or HLX48_RS01630 or HLX48_RS01780 or HLX48_RS04010 or HLX48_RS04220 or HLX48_RS04615 or HLX48_RS04805 or HLX48_RS08190 or HLX48_RS08755.
- H2O + MNXM8 + MNXM5416 => 2 MNXM1 + MNXM10 + MNXM91418 in the cytosol_6. MNXR101326_c6, encoded by HLX48_RS01130 or HLX48_RS01630 or HLX48_RS01780 or HLX48_RS04010 or HLX48_RS04220 or HLX48_RS04615 or HLX48_RS04805 or HLX48_RS08190 or HLX48_RS08755.
- 2 MNXM1 + MNXM10 + MNXM2083 => H2O + MNXM8 + MNXM1527 in the cytosol_6. MNXR101805_c6_r, encoded by HLX48_RS01130 or HLX48_RS01630 or HLX48_RS01780 or HLX48_RS04010 or HLX48_RS04220 or HLX48_RS04615 or HLX48_RS04805 or HLX48_RS08190 or HLX48_RS08755 or HLX48_RS08905 or HLX48_RS12920.
- H2O + MNXM8 + MNXM1527 => 2 MNXM1 + MNXM10 + MNXM2083 in the cytosol_6. MNXR101805_c6, encoded by HLX48_RS01130 or HLX48_RS01630 or HLX48_RS01780 or HLX48_RS04010 or HLX48_RS04220 or HLX48_RS04615 or HLX48_RS04805 or HLX48_RS08190 or HLX48_RS08755 or HLX48_RS08905 or HLX48_RS12920.
- 2 MNXM1 + MNXM10 + MNXM4764 => H2O + MNXM8 + MNXM5879 in the cytosol_6. MNXR109411_c6_r, encoded by HLX48_RS01130 or HLX48_RS01630 or HLX48_RS01780 or HLX48_RS04010 or HLX48_RS04220 or HLX48_RS04615 or HLX48_RS04805 or HLX48_RS08190 or HLX48_RS08755 or HLX48_RS08905.
- H2O + MNXM8 + MNXM5879 => 2 MNXM1 + MNXM10 + MNXM4764 in the cytosol_6. MNXR109411_c6, encoded by HLX48_RS01130 or HLX48_RS01630 or HLX48_RS01780 or HLX48_RS04010 or HLX48_RS04220 or HLX48_RS04615 or HLX48_RS04805 or HLX48_RS08190 or HLX48_RS08755 or HLX48_RS08905.
- MNXM1 + MNXM10 + MNXM2194 => MNXM8 + MNXM3180 in the cytosol_6. MNXR109444_c6_r, encoded by HLX48_RS01130 or HLX48_RS01630 or HLX48_RS04615 or HLX48_RS08190 or HLX48_RS08755 or HLX48_RS08905.
- MNXM8 + MNXM3180 => MNXM1 + MNXM10 + MNXM2194 in the cytosol_6. MNXR109444_c6, encoded by HLX48_RS01130 or HLX48_RS01630 or HLX48_RS04615 or HLX48_RS08190 or HLX48_RS08755 or HLX48_RS08905.
- 2 MNXM1 + MNXM10 + MNXM2088 => H2O + MNXM8 + MNXM2194 in the cytosol_6. MNXR109445_c6_r, encoded by HLX48_RS01130 or HLX48_RS01630 or HLX48_RS04615 or HLX48_RS08190 or HLX48_RS08755 or HLX48_RS08905.
- H2O + MNXM8 + MNXM2194 => 2 MNXM1 + MNXM10 + MNXM2088 in the cytosol_6. MNXR109445_c6, encoded by HLX48_RS01130 or HLX48_RS01630 or HLX48_RS04615 or HLX48_RS08190 or HLX48_RS08755 or HLX48_RS08905.
- 2 MNXM1 + MNXM10 + MNXM1468 => H2O + MNXM8 + MNXM1816 in the cytosol_6. MNXR109457_c6_r, encoded by HLX48_RS01130 or HLX48_RS01630 or HLX48_RS01780 or HLX48_RS04010 or HLX48_RS04220 or HLX48_RS04615 or HLX48_RS04805 or HLX48_RS08190 or HLX48_RS08755 or HLX48_RS08905 or HLX48_RS12920.
- H2O + MNXM8 + MNXM1816 => 2 MNXM1 + MNXM10 + MNXM1468 in the cytosol_6. MNXR109457_c6, encoded by HLX48_RS01130 or HLX48_RS01630 or HLX48_RS01780 or HLX48_RS04010 or HLX48_RS04220 or HLX48_RS04615 or HLX48_RS04805 or HLX48_RS08190 or HLX48_RS08755 or HLX48_RS08905 or HLX48_RS12920.
- 2 MNXM1 + MNXM10 + MNXM5467 => H2O + MNXM8 + MNXM2927 in the cytosol_6. MNXR100670_c6_r, encoded by HLX48_RS01130 or HLX48_RS01630 or HLX48_RS01780 or HLX48_RS04010 or HLX48_RS04220 or HLX48_RS04615 or HLX48_RS04805 or HLX48_RS08190 or HLX48_RS08755 or HLX48_RS08905.
- H2O + MNXM8 + MNXM2927 => 2 MNXM1 + MNXM10 + MNXM5467 in the cytosol_6. MNXR100670_c6, encoded by HLX48_RS01130 or HLX48_RS01630 or HLX48_RS01780 or HLX48_RS04010 or HLX48_RS04220 or HLX48_RS04615 or HLX48_RS04805 or HLX48_RS08190 or HLX48_RS08755 or HLX48_RS08905.
- MNXM1 + MNXM10 + MNXM5635 => MNXM8 + MNXM734595 in the cytosol_6. MNXR149252_c6_r, encoded by HLX48_RS02410 and HLX48_RS05685.
- MNXM8 + MNXM734595 => MNXM1 + MNXM10 + MNXM5635 in the cytosol_6. MNXR149252_c6, encoded by HLX48_RS02410 and HLX48_RS05685.
- MNXM1 + MNXM10 + MNXM731281 => MNXM8 + MNXM1018 in the cytosol_6. MNXR152733_c6_r, encoded by HLX48_RS04100.
- MNXM8 + MNXM1018 => MNXM1 + MNXM10 + MNXM731281 in the cytosol_6. MNXR152733_c6, encoded by HLX48_RS04100.
- MNXM1 + MNXM10 + MNXM1979 => MNXM8 + MNXM759 in the cytosol_6. MNXR109761_c6_r, encoded by HLX48_RS03705.
- H2O + MNXM759 => MNXM9 + MNXM1802 in the cytosol_6. MNXR95024_c6, encoded by HLX48_RS10860.
- MNXM1802 => MNXM29 + MNXM734590 in the cytosol_6. MNXR123321_c6, encoded by HLX48_RS01815.
- H2O + MNXM735438 + MNXM29 => MNXM729302 + MNXM732620 + MNXM69 in the cytosol_6. MNXR100352_c6, encoded by HLX48_RS12655.
- MNXM25 + MNXM69 => MNXM3963 in the cytosol_6. MNXR173102_c6_r, encoded by HLX48_RS07955.
- MNXM3963 => MNXM25 + MNXM69 in the cytosol_6. MNXR173102_c6, encoded by HLX48_RS07955.
- MNXM1 + MNXM25 + MNXM731932 => MNXM732923 + MNXM65205 in the cytosol_6. MNXR134493_c6_r, encoded by HLX48_RS02840 or HLX48_RS11865.
- MNXM732923 + MNXM65205 => MNXM1 + MNXM25 + MNXM731932 in the cytosol_6. MNXR134493_c6, encoded by HLX48_RS02840 or HLX48_RS11865.
- 2 H2O + MNXM1 + MNXM9 + MNXM1107755 => MNXM737103 + MNXM1102295 in the cytosol_6. MNXR190029_c6_r, no gene assigned.
- MNXM1 + MNXM738702 + MNXM3794 => MNXM5 + MNXM2673 in the cytosol_6. MNXR109042_c6_r, encoded by HLX48_RS11005.
- MNXM5 + MNXM741742 => MNXM1 + MNXM738702 + MNXM725936 in the cytosol_6. MNXR150752_c6_r, encoded by HLX48_RS00380.
- MNXM1 + MNXM738702 + MNXM728193 => MNXM5 + MNXM730484 in the cytosol_6. MNXR146800_c6_r, encoded by HLX48_RS06795.
- MNXM5 + MNXM725916 => MNXM1 + MNXM738702 + MNXM725938 in the cytosol_6. MNXR150756_c6_r, encoded by HLX48_RS00380.
- MNXM1 + MNXM738702 + MNXM727178 => MNXM5 + MNXM730486 in the cytosol_6. MNXR146802_c6_r, encoded by HLX48_RS06795.
- H2O + MNXM5 + MNXM741439 => MNXM1 + MNXM738702 + MNXM361 + MNXM118 in the cytosol_6. MNXR153283_c6_r, encoded by HLX48_RS12070.
- 2 MNXM1 + MNXM738702 + MNXM3473 => H2O + MNXM5 + MNXM1633 in the cytosol_6. MNXR94841_c6_r, encoded by HLX48_RS01130 or HLX48_RS01630 or HLX48_RS01780 or HLX48_RS04010 or HLX48_RS04220 or HLX48_RS04615 or HLX48_RS04805 or HLX48_RS08190 or HLX48_RS08755.
- 2 MNXM1 + MNXM738702 + MNXM3287 => H2O + MNXM5 + MNXM4183 in the cytosol_6. MNXR105380_c6_r, encoded by HLX48_RS01130 or HLX48_RS01630 or HLX48_RS01780 or HLX48_RS04010 or HLX48_RS04220 or HLX48_RS04615 or HLX48_RS04805 or HLX48_RS08190 or HLX48_RS08755.
- 2 MNXM1 + MNXM738702 + MNXM730643 => H2O + MNXM5 + MNXM730543 in the cytosol_6. MNXR94929_c6_r, encoded by HLX48_RS01130 or HLX48_RS01630 or HLX48_RS01780 or HLX48_RS04010 or HLX48_RS04220 or HLX48_RS04615 or HLX48_RS04805 or HLX48_RS08190 or HLX48_RS08755.
- MNXM1 + MNXM26 + MNXM731932 => MNXM732923 + MNXM731457 in the cytosol_6. MNXR134492_c6_r, encoded by HLX48_RS02840 or HLX48_RS11865.
- MNXM732923 + MNXM731457 => MNXM1 + MNXM26 + MNXM731932 in the cytosol_6. MNXR134492_c6, encoded by HLX48_RS02840 or HLX48_RS11865.
- MNXM1 + MNXM39 + MNXM1102965 => H2O + MNXM1103590 in the cytosol_6. MNXR189541_c6_r, encoded by HLX48_RS01120.
- H2O + MNXM1103590 => MNXM1 + MNXM39 + MNXM1102965 in the cytosol_6. MNXR189541_c6, encoded by HLX48_RS01120.
- MNXM1102965 => MNXM4269 in the cytosol_6. MNXR189060_c6, encoded by HLX48_RS01120.
- MNXM4269 => H2O + MNXM397 in the cytosol_6. MNXR105370_c6, encoded by HLX48_RS01120.
- 3 H2O + MNXM397 => 2 MNXM1 + 3 MNXM9 + MNXM730300 in the cytosol_6. MNXR151842_c6, encoded by HLX48_RS12965.
- 2 MNXM1 + MNXM738702 + MNXM2800 => H2O + MNXM5 + MNXM831 in the cytosol_6. MNXR109317_c6_r, encoded by HLX48_RS01130 or HLX48_RS01630 or HLX48_RS01780 or HLX48_RS04010 or HLX48_RS04220 or HLX48_RS04615 or HLX48_RS04805 or HLX48_RS08190 or HLX48_RS08755 or HLX48_RS08905.
- MNXM1 + MNXM738702 + MNXM831 => MNXM5 + MNXM1994 in the cytosol_6. MNXR109407_c6_r, encoded by HLX48_RS10810.
- MNXM1 + MNXM1994 => H2O + MNXM2682 in the cytosol_6. MNXR108397_c6_r, encoded by HLX48_RS08575.
- H2O + MNXM2682 => MNXM1 + MNXM1994 in the cytosol_6. MNXR108397_c6, encoded by HLX48_RS08575.
- 2 MNXM1 + MNXM738702 + MNXM3331 => H2O + MNXM5 + MNXM4077 in the cytosol_6. MNXR109459_c6_r, encoded by HLX48_RS01130 or HLX48_RS01630 or HLX48_RS01780 or HLX48_RS04070 or HLX48_RS04220 or HLX48_RS04615 or HLX48_RS08190 or HLX48_RS08755 or HLX48_RS08905.
- H2O + MNXM8 + MNXM4077 => 2 MNXM1 + MNXM10 + MNXM3331 in the cytosol_6. MNXR95031_c6, encoded by HLX48_RS04070.
- MNXM1 + MNXM10 + MNXM1711 => MNXM8 + MNXM1670 in the cytosol_6. MNXR138038_c6_r, encoded by HLX48_RS03805.
- MNXM8 + MNXM1670 => MNXM1 + MNXM10 + MNXM1711 in the cytosol_6. MNXR138038_c6, encoded by HLX48_RS03805.
- 2 MNXM1 + MNXM10 + MNXM2414 => H2O + MNXM8 + MNXM2149 in the cytosol_6. MNXR103375_c6_r, encoded by HLX48_RS01130 or HLX48_RS01630 or HLX48_RS01780 or HLX48_RS04010 or HLX48_RS04220 or HLX48_RS04615 or HLX48_RS04805 or HLX48_RS08190 or HLX48_RS08755 or HLX48_RS08905 or HLX48_RS12920.
- H2O + MNXM8 + MNXM2149 => 2 MNXM1 + MNXM10 + MNXM2414 in the cytosol_6. MNXR103375_c6, encoded by HLX48_RS01130 or HLX48_RS01630 or HLX48_RS01780 or HLX48_RS04010 or HLX48_RS04220 or HLX48_RS04615 or HLX48_RS04805 or HLX48_RS08190 or HLX48_RS08755 or HLX48_RS08905 or HLX48_RS12920.
- MNXM1 + MNXM10 + MNXM6043 => MNXM8 + MNXM6494 in the cytosol_6. MNXR110642_c6_r, encoded by HLX48_RS03805.
- MNXM8 + MNXM6494 => MNXM1 + MNXM10 + MNXM6043 in the cytosol_6. MNXR110642_c6, encoded by HLX48_RS03805.
- MNXM1 + MNXM10 + MNXM4972 => MNXM8 + MNXM4910 in the cytosol_6. MNXR110652_c6_r, encoded by HLX48_RS03805.
- MNXM8 + MNXM4910 => MNXM1 + MNXM10 + MNXM4972 in the cytosol_6. MNXR110652_c6, encoded by HLX48_RS03805.
- 2 MNXM1 + MNXM10 + MNXM1949 => H2O + MNXM8 + MNXM434 in the cytosol_6. MNXR110697_c6_r, encoded by HLX48_RS01130 or HLX48_RS01780 or HLX48_RS04220 or HLX48_RS08190 or HLX48_RS08755 or HLX48_RS08905.
- H2O + MNXM8 + MNXM434 => 2 MNXM1 + MNXM10 + MNXM1949 in the cytosol_6. MNXR110697_c6, encoded by HLX48_RS01130 or HLX48_RS01780 or HLX48_RS04220 or HLX48_RS08190 or HLX48_RS08755 or HLX48_RS08905.
- 2 MNXM1 + MNXM10 + MNXM1475 => H2O + MNXM8 + MNXM2121 in the cytosol_6. MNXR110855_c6_r, encoded by HLX48_RS01130 or HLX48_RS01630 or HLX48_RS01780 or HLX48_RS04010 or HLX48_RS04220 or HLX48_RS04805 or HLX48_RS08190 or HLX48_RS08755.
- H2O + MNXM8 + MNXM2121 => 2 MNXM1 + MNXM10 + MNXM1475 in the cytosol_6. MNXR110855_c6, encoded by HLX48_RS01130 or HLX48_RS01630 or HLX48_RS01780 or HLX48_RS04010 or HLX48_RS04220 or HLX48_RS04805 or HLX48_RS08190 or HLX48_RS08755.
- MNXM1 + MNXM10 + MNXM733586 => MNXM8 + MNXM733956 in the cytosol_6. MNXR153353_c6_r, encoded by HLX48_RS02885.
- MNXM8 + MNXM733956 => MNXM1 + MNXM10 + MNXM733586 in the cytosol_6. MNXR153353_c6, encoded by HLX48_RS02885.
- MNXM10 + 2 MNXM739058 => MNXM1 + MNXM8 + 2 MNXM739110 in the cytosol_6. MNXR146313_c6_r, encoded by HLX48_RS12710.
- MNXM1 + MNXM729383 + MNXM735978 + MNXM5434 => 2 MNXM490899 + MNXM1622 in the cytosol_6. MNXR109550_c6_r, encoded by HLX48_RS05515 or HLX48_RS13780.
- 2 MNXM490899 + MNXM1622 => MNXM1 + MNXM729383 + MNXM735978 + MNXM5434 in the cytosol_6. MNXR109550_c6, encoded by HLX48_RS05515 or HLX48_RS13780.
- 2 MNXM1 + MNXM738702 + MNXM6362 => H2O + MNXM5 + MNXM6361 in the cytosol_6. MNXR109745_c6_r, encoded by HLX48_RS01130 or HLX48_RS01630 or HLX48_RS01780 or HLX48_RS04070 or HLX48_RS04220 or HLX48_RS04615 or HLX48_RS08190 or HLX48_RS08755 or HLX48_RS08905.
- 2 MNXM1 + MNXM738702 + MNXM4661 => H2O + MNXM5 + MNXM4040 in the cytosol_6. MNXR109746_c6_r, encoded by HLX48_RS01130 or HLX48_RS01630 or HLX48_RS01780 or HLX48_RS04070 or HLX48_RS04220 or HLX48_RS04615 or HLX48_RS08190 or HLX48_RS08755 or HLX48_RS08905.
- H2O + MNXM8 + MNXM4040 => 2 MNXM1 + MNXM10 + MNXM4661 in the cytosol_6. MNXR94915_c6, encoded by HLX48_RS04070.
- MNXM1 + MNXM10 + MNXM733553 => MNXM8 + MNXM740827 in the cytosol_6. MNXR147857_c6_r, encoded by HLX48_RS02275.
- MNXM8 + MNXM740827 => MNXM1 + MNXM10 + MNXM733553 in the cytosol_6. MNXR147857_c6, encoded by HLX48_RS02275.
- MNXM1 + MNXM10 + MNXM741253 => MNXM8 + MNXM731218 in the cytosol_6. MNXR144969_c6_r, encoded by HLX48_RS04555 or HLX48_RS09055.
- MNXM8 + MNXM731218 => MNXM1 + MNXM10 + MNXM741253 in the cytosol_6. MNXR144969_c6, encoded by HLX48_RS04555 or HLX48_RS09055.
- 2 MNXM1 + MNXM10 + MNXM737 => H2O + MNXM8 + MNXM2483 in the cytosol_6. MNXR111262_c6_r, encoded by HLX48_RS01130 or HLX48_RS01630 or HLX48_RS01780 or HLX48_RS04220 or HLX48_RS04615 or HLX48_RS04805 or HLX48_RS08190 or HLX48_RS08755 or HLX48_RS08905 or HLX48_RS12920.
- H2O + MNXM8 + MNXM2483 => 2 MNXM1 + MNXM10 + MNXM737 in the cytosol_6. MNXR111262_c6, encoded by HLX48_RS01130 or HLX48_RS01630 or HLX48_RS01780 or HLX48_RS04220 or HLX48_RS04615 or HLX48_RS04805 or HLX48_RS08190 or HLX48_RS08755 or HLX48_RS08905 or HLX48_RS12920.
- MNXM1 + MNXM10 + MNXM1105119 => MNXM8 + MNXM1092989 in the cytosol_6. MNXR150036_c6_r, encoded by HLX48_RS14375.
- MNXM8 + MNXM1092989 => MNXM1 + MNXM10 + MNXM1105119 in the cytosol_6. MNXR150036_c6, encoded by HLX48_RS14375.
- MNXM1 + MNXM10 + MNXM731117 => MNXM8 + MNXM1106940 in the cytosol_6. MNXR191302_c6_r, encoded by HLX48_RS02410 and HLX48_RS05685.
- MNXM1106940 => H2O + MNXM731119 in the cytosol_6. MNXR191300_c6, encoded by HLX48_RS02415 and HLX48_RS05685.
- H2O + MNXM731119 => MNXM1106940 in the cytosol_6. MNXR191300_c6_r, encoded by HLX48_RS02415 and HLX48_RS05685.
- MNXM8 + MNXM1106940 => MNXM1 + MNXM10 + MNXM731117 in the cytosol_6. MNXR191302_c6, encoded by HLX48_RS02410 and HLX48_RS05685.
- MNXM1 + MNXM10 + MNXM731112 => MNXM8 + MNXM1106938 in the cytosol_6. MNXR191306_c6_r, encoded by HLX48_RS02410 and HLX48_RS05685.
- MNXM1106938 => H2O + MNXM731114 in the cytosol_6. MNXR191304_c6, encoded by HLX48_RS02415 and HLX48_RS05685.
- H2O + MNXM731114 => MNXM1106938 in the cytosol_6. MNXR191304_c6_r, encoded by HLX48_RS02415 and HLX48_RS05685.
- MNXM8 + MNXM1106938 => MNXM1 + MNXM10 + MNXM731112 in the cytosol_6. MNXR191306_c6, encoded by HLX48_RS02410 and HLX48_RS05685.
- MNXM1 + MNXM10 + MNXM731107 => MNXM8 + MNXM1106936 in the cytosol_6. MNXR191310_c6_r, encoded by HLX48_RS02410 and HLX48_RS05685.
- MNXM1106936 => H2O + MNXM731109 in the cytosol_6. MNXR191308_c6, encoded by HLX48_RS02415 and HLX48_RS05685.
- H2O + MNXM731109 => MNXM1106936 in the cytosol_6. MNXR191308_c6_r, encoded by HLX48_RS02415 and HLX48_RS05685.
- MNXM8 + MNXM1106936 => MNXM1 + MNXM10 + MNXM731107 in the cytosol_6. MNXR191310_c6, encoded by HLX48_RS02410 and HLX48_RS05685.
- MNXM1 + MNXM10 + MNXM91783 => MNXM8 + MNXM1103305 in the cytosol_6. MNXR189195_c6_r, encoded by HLX48_RS02410 and HLX48_RS05685.
- MNXM8 + MNXM1103305 => MNXM1 + MNXM10 + MNXM91783 in the cytosol_6. MNXR189195_c6, encoded by HLX48_RS02410 and HLX48_RS05685.
- MNXM1 + MNXM10 + MNXM739237 => MNXM8 + MNXM730604 in the cytosol_6. MNXR150118_c6_r, encoded by HLX48_RS02410 and HLX48_RS05685.
- MNXM8 + MNXM730604 => MNXM1 + MNXM10 + MNXM739237 in the cytosol_6. MNXR150118_c6, encoded by HLX48_RS02410 and HLX48_RS05685.
- MNXM1 + MNXM10 + MNXM738151 => MNXM8 + MNXM738112 in the cytosol_6. MNXR111673_c6_r, encoded by HLX48_RS02410 and HLX48_RS05685.
- MNXM8 + MNXM738112 => MNXM1 + MNXM10 + MNXM738151 in the cytosol_6. MNXR111673_c6, encoded by HLX48_RS02410 and HLX48_RS05685.
- MNXM1 + MNXM10 + MNXM161 => MNXM8 + MNXM454 in the cytosol_6. MNXR102437_c6_r, encoded by HLX48_RS07900.
- MNXM735438 + MNXM454 => MNXM732620 + MNXM161 in the cytosol_6. MNXR102438_c6, encoded by HLX48_RS07900.
- MNXM732620 + MNXM741334 => 2 H2O + MNXM729076 in the cytosol_6. MNXR146538_c6, encoded by HLX48_RS03525 or HLX48_RS08530 or HLX48_RS09875 or HLX48_RS12990 or (HLX48_RS03525 and HLX48_RS08530) or (HLX48_RS03525 and HLX48_RS09875).
- MNXM732620 + MNXM741334 => 2 H2O + MNXM729079 in the cytosol_6. MNXR146541_c6, encoded by HLX48_RS03525.
- H2O + MNXM729079 + MNXM732587 => MNXM741334 + MNXM735705 in the cytosol_6. MNXR148640_c6, encoded by HLX48_RS00470 and HLX48_RS00475.
- MNXM741334 + MNXM735705 => H2O + MNXM729079 + MNXM732587 in the cytosol_6. MNXR148640_c6_r, encoded by HLX48_RS00470 and HLX48_RS00475.
- H2O + MNXM738804 + MNXM729079 => MNXM741334 + MNXM1106044 in the cytosol_6. MNXR145593_c6, encoded by HLX48_RS07135 and HLX48_RS07525 or HLX48_RS00180.
- MNXM741334 + MNXM1106044 => H2O + MNXM729076 + MNXM738804 in the cytosol_6. MNXR145591_c6, encoded by HLX48_RS07135.
- MNXM738804 => MNXM1275 in the cytosol_6. MNXR106628_c6, no gene assigned.
- MNXM1275 => MNXM738804 in the cytosol_6. MNXR106628_c6_r, no gene assigned.
- MNXM3 + MNXM738804 + MNXM90882 => MNXM1 + MNXM11 + MNXM728294 + MNXM741324 in the cytosol_6. MNXR145600_c6, encoded by HLX48_RS03110.
- MNXM1 + MNXM217 + MNXM1104153 => H2O + MNXM1104184 in the cytosol_6. MNXR190826_c6_r, encoded by HLX48_RS10630.
- H2O + MNXM1104184 => MNXM1 + MNXM217 + MNXM1104153 in the cytosol_6. MNXR190826_c6, encoded by HLX48_RS10630.
- MNXM1 + MNXM738702 + MNXM733586 => MNXM5 + MNXM733956 in the cytosol_6. MNXR153351_c6_r, encoded by HLX48_RS02885.
- 2 MNXM1 + MNXM738702 + MNXM726760 => H2O + MNXM5 + MNXM2283 in the cytosol_6. MNXR111077_c6_r, encoded by HLX48_RS04070.
- H2O + MNXM8 + MNXM2283 => 2 MNXM1 + MNXM10 + MNXM726760 in the cytosol_6. MNXR111076_c6, encoded by HLX48_RS04070.
- 2 MNXM1 + MNXM10 + MNXM1043 => H2O + MNXM8 + MNXM7260 in the cytosol_6. MNXR95733_c6_r, encoded by HLX48_RS01130 or HLX48_RS01630 or HLX48_RS01780 or HLX48_RS04010 or HLX48_RS04220 or HLX48_RS04615 or HLX48_RS04805 or HLX48_RS08190 or HLX48_RS08755.